Cardiolipin Biosynthesis CL(i-14:0/19:0/i-21:0/i-22:0) (SMP0245741)

Organism: Homo sapiens
Category: Metabolite Pathway / Metabolic

Summary
Cardiolipin (CL) is an important component of the inner mitochondrial membrane where it constitutes about 20% of the total lipid composition. It is essential for the optimal function of numerous enzymes that are involved in mitochondrial energy metabolism (Wikipedia). Cardiolipin biosynthesis occurs mainly in the mitochondria, but there also exists an alternative synthesis route for CDP-diacylglycerol that takes place in the endoplasmic reticulum. This second route may supplement this pathway. All membrane-localized enzymes are coloured dark green in the image. First, dihydroxyacetone phosphate (or glycerone phosphate) from glycolysis is used by the cytosolic enzyme glycerol-3-phosphate dehydrogenase [NAD(+)] to synthesize sn-glycerol 3-phosphate. Second, the mitochondrial outer membrane enzyme glycerol-3-phosphate acyltransferase esterifies an acyl-group to the sn-1 position of sn-glycerol 3-phosphate to form 1-acyl-sn-glycerol 3-phosphate (lysophosphatidic acid or LPA). Third, the enzyme 1-acyl-sn-glycerol-3-phosphate acyltransferase converts LPA into phosphatidic acid (PA or 1,2-diacyl-sn-glycerol 3-phosphate) by esterifying an acyl-group to the sn-2 position of the glycerol backbone. PA is then transferred to the inner mitochondrial membrane to continue cardiolipin synthesis. Fourth, magnesium-dependent phosphatidate cytidylyltransferase catalyzes the conversion of PA into CDP-diacylglycerol. Fifth, CDP-diacylglycerol--glycerol-3-phosphate 3-phosphatidyltransferase synthesizes phosphatidylglycerophosphate (PGP). Sixth, phosphatidylglycerophosphatase and protein-tyrosine phosphatase dephosphorylates PGP to form phosphatidylglycerol (PG). Last, cardiolipin synthase catalyzes the synthesis of cardiolipin by transferring a phosphatidyl group from a second CDP-diacylglycerol to PG. It requires a divalent metal cation cofactor.

Proteins
Glycerol-3-phosphate dehydrogenase [NAD(+)], cytoplasmic (GPD1, P21695); 1-Acyl-sn-glycerol-3-phosphate acyltransferase epsilon (AGPAT5, Q9NUQ2); Phosphatidate cytidylyltransferase 2 (CDS2, O95674); CDP-diacylglycerol--glycerol-3-phosphate 3-phosphatidyltransferase, mitochondrial (PGS1, Q32NB8); Phosphatidylglycerophosphatase and protein-tyrosine phosphatase 1 (PTPMT1, Q8WUK0); Cardiolipin synthase (CRLS1, Q9UJA2); Glycerol-3-phosphate acyltransferase

Genes in the diagram
GPAM

Metabolites
CDP-DG(i-21:0/i-22:0); Coenzyme A; Cytidine monophosphate; Cytidine triphosphate; Dihydroxyacetone phosphate; Glycerol 3-phosphate; Hydrogen Ion; Isotetradecanoyl-CoA; LysoPA(i-14:0/0:0); NAD; NADH; Nonadecanoyl-CoA; PG(16:0/16:0); Phosphate; Pyrophosphate; Water

Reactions among these elements
1. Dihydroxyacetone phosphate + NADH => Glycerol 3-phosphate + NAD; catalysed by Glycerol-3-phosphate dehydrogenase [NAD(+)], cytoplasmic (GPD1)
2. Isotetradecanoyl-CoA + Glycerol 3-phosphate => Coenzyme A + LysoPA(i-14:0/0:0); catalysed by Glycerol-3-phosphate acyltransferase (GPAM)

References
PMID 16678169, PMID 21173190, PMID 22409430, PMID 18238778, PMID 24549054, PMID 7772607, PMID 14702039, PMID 17974005